Psychrobacter_sp_S40_bc35_testmultiplegenomes (TheMEMOLab/SalmonMicrobialGenomeAtlas_SMGA): Terpenoid backbone biosynthesis
Organism: an organism or community that the file does not name
10 reactions and 7 genes.
The model file names no subsystems; reactions are grouped by the subsystem or pathway that their identifiers have in BiGG, VMH, KEGG or MetaCyc, so a group may be only a fragment of its pathway.

reaction | equation | compartment | EC | gene rule | PMID
CTP 2 C Methyl D erythritol 4 phosphate cytidylyltransferase | CTP + 2-C-methyl-D-erythritol 4-phosphate -> Diphosphate + 4-(cytidine 5'-diphospho)-2-C-methyl-D-erythritol | cytosol | 2.7.7.60 | Psychrobacter_sp._S40_bc35__testmultiplegenomes.RAST.CDS.177 | -
ATP 4 Cytidine 5 diphospho 2 C methyl D erythritol 2 phosphotransferase | ATP + 4-(cytidine 5'-diphospho)-2-C-methyl-D-erythritol -> H+ + ADP + 2-phospho-4-(cytidine 5'-diphospho)-2-C-methyl-D-erythritol | cytosol | 2.7.1.148 | Psychrobacter_sp._S40_bc35__testmultiplegenomes.RAST.CDS.1260 | -
2 Phospho 4 cytidine 5 diphospho 2 C methyl D erythritol CMP lyase cyclizing | 2-phospho-4-(cytidine 5'-diphospho)-2-C-methyl-D-erythritol <-> CMP + 2-C-methyl-D-erythritol 2,4-cyclodiphosphate | cytosol | 4.6.1.12 | Psychrobacter_sp._S40_bc35__testmultiplegenomes.RAST.CDS.2750 | -
1 Deoxy D xylulose 5 phosphate isomeroreductase | NADP+ + 2-C-methyl-D-erythritol 4-phosphate <-> H+ + NADPH + 1-deoxy-D-xylulose 5-phosphate | cytosol | 1.1.1.267 | Psychrobacter_sp._S40_bc35__testmultiplegenomes.RAST.CDS.54 | -
isopentenyl diphosphate NADP plus oxidoreductase | H+ + NADPH + 1-hydroxy-2-methyl-2-(E)-butenyl 4-diphosphate -> H2O + NADP+ + Isopentenyl diphosphate | cytosol | 1.17.1.2 | Psychrobacter_sp._S40_bc35__testmultiplegenomes.RAST.CDS.348 or Psychrobacter_sp._S40_bc35__testmultiplegenomes.RAST.CDS.349 | -
GPPSYN RXN | Dimethylallyl diphosphate + Isopentenyl diphosphate -> H+ + Diphosphate + Geranyl diphosphate | cytosol | 2.5.1.1 | unknown gene | -
Geranyl diphosphate isopentenyl diphosphate geranyltrans transferase | Isopentenyl diphosphate + Geranyl diphosphate -> H+ + Diphosphate + Farnesyl diphosphate | cytosol | 2.5.1.10 | Psychrobacter_sp._S40_bc35__testmultiplegenomes.RAST.CDS.617 | -
2E 6E farnesyl diphosphate isopentenyl diphosphate farnesyltranstransferase adding 4 isopentenyl units | 4 Isopentenyl diphosphate + Farnesyl diphosphate -> 4 H+ + 4 Diphosphate + All-trans-Heptaprenyl diphosphate | cytosol | 2.5.1.30 | unknown gene | -
2E 6E farnesyl diphosphate isopentenyl diphosphate cistransferase adding 8 isopentenyl units | 7 Isopentenyl diphosphate + Trans,trans,cis-Geranylgeranyl diphosphate -> 7 H+ + 7 Diphosphate + Undecaprenyl diphosphate | cytosol | 2.5.1.31 | unknown gene | -
R08210 | H+ + NADH + 1-hydroxy-2-methyl-2-(E)-butenyl 4-diphosphate -> H2O + NAD+ + Dimethylallyl diphosphate | cytosol | 1.17.1.2 | Psychrobacter_sp._S40_bc35__testmultiplegenomes.RAST.CDS.349 or Psychrobacter_sp._S40_bc35__testmultiplegenomes.RAST.CDS.348 | -